One subsystem of Path2Models BMID000000142282, a genome-scale metabolic model of Streptococcus thermophilus (strain ND03): 4 reactions and 3 genes.
The model assigns no subsystems; reactions are grouped by the KEGG pathway of their KEGG reaction, so a group may be only a fragment of its pathway. Arrows are two-way because the pipeline did not curate directions.

reaction | equation | compartment | EC | gene rule | PMID
protoheme ferro-lyase (protoporphyrin-forming) | 2 H(+) + heme b <=> Fe(2+) + Protoporphyrin | intracellular | 4.99.1.1 | STND_0897 | -
L-glutamate:tRNA(Glu) ligase (AMP-forming) | ATP + L-glutamate + tRNA(Glu) <=> diphosphate(3-) + AMP + L-glutamyl-tRNA(Glu) | intracellular | 6.1.1.17, 6.1.1.24 | STND_1751 | -
coproporphyrinogen-III:S-adenosyl-L-methionine oxidoreductase(decarboxylating) | 2 CO(2) + 2 5'-deoxyadenosine + protoporphyrinogen(2-) + 2 L-methionine zwitterion <=> 2 S-adenosyl-L-methionine + coproporphyrinogen III(4-) | intracellular | 1.3.99.22 | STND_1188 | -
Coproporphyrinogen:oxygen oxidoreductase(decarboxylating) | 2 H(+) + dioxygen + coproporphyrinogen III(4-) <=> 2 CO(2) + 2 H2O + protoporphyrinogen(2-) | intracellular | 1.3.3.3 | STND_1188 | -

Genes: STND_1188, STND_0897, STND_1751

Subsystem: Porphyrin and chlorophyll metabolism